biotin-carboxyl carrier protein assembly in an organism or community that the file does not name
Subsystem of Andres (Talon-Jost/SynCom), a genome-scale metabolic model of an organism or community that the file does not name. It holds 6 reactions and 8 genes.

1. Acetyl-CoA carbon-dioxide ligase, EC 2.1.3.15
   Acetyl-CoA + carboxybiotin -> Malonyl-CoA + BIOT  (cytosol)
   Genes: gnl_DSMZ_unitig_0_quiver_consensus_1344597_1345535 and gnl_DSMZ_unitig_0_quiver_consensus_2219596_2220456

2. Biotin:CoA ligase (AMP-forming), EC 6.3.4.15
   ATP + BIOT -> PPi + Biotinyl-5-AMP  (cytosol)
   Genes: gnl_DSMZ_unitig_0_quiver_consensus_6348331_6347396

3. Biotinyl-5'-AMP:apo-[carboxylase] ligase (AMP-forming), EC 6.3.4.15
   Biotinyl-5-AMP + Apo-[carboxylase] -> H+ + AMP + Holo-[carboxylase]  (cytosol)
   Genes: gnl_DSMZ_unitig_0_quiver_consensus_6348331_6347396

4. biotin-carboxyl-carrier-protein:carbon-dioxide ligase (ADP-forming), EC 6.3.4.14
   ATP + H2CO3 + Holo-[carboxylase] -> Phosphate + H+ + ADP + Carboxybiotin-carboxyl-carrier protein  (cytosol)
   Genes: gnl_DSMZ_unitig_0_quiver_consensus_4569213_4571141 or gnl_DSMZ_unitig_0_quiver_consensus_4842128_4844068 or gnl_DSMZ_unitig_0_quiver_consensus_5217942_5216593 or gnl_DSMZ_unitig_0_quiver_consensus_6971303_6969963 or gnl_DSMZ_unitig_0_quiver_consensus_762747_761401

5. Acetyl-CoA:carbon-dioxide ligase (ADP-forming), EC 2.1.3.15
   Acetyl-CoA + Carboxybiotin-carboxyl-carrier protein -> Malonyl-CoA + Holo-[carboxylase]  (cytosol)
   Genes: gnl_DSMZ_unitig_0_quiver_consensus_1344597_1345535 and gnl_DSMZ_unitig_0_quiver_consensus_2219596_2220456

6. Biotin:apo-[acetyl-CoA:carbondioxide ligase (ADP-forming)] ligase (AMP-forming), EC 6.3.4.15
   ATP + BIOT + Apo-[acetyl-CoA carboxylase] -> PPi + H+ + AMP + Holo-[acetyl-CoA carboxylase]  (cytosol)
   Genes: gnl_DSMZ_unitig_0_quiver_consensus_6348331_6347396

Genes: gnl_DSMZ_unitig_0_quiver_consensus_6348331_6347396, gnl_DSMZ_unitig_0_quiver_consensus_1344597_1345535, gnl_DSMZ_unitig_0_quiver_consensus_2219596_2220456, gnl_DSMZ_unitig_0_quiver_consensus_4569213_4571141, gnl_DSMZ_unitig_0_quiver_consensus_4842128_4844068, gnl_DSMZ_unitig_0_quiver_consensus_5217942_5216593, gnl_DSMZ_unitig_0_quiver_consensus_6971303_6969963, gnl_DSMZ_unitig_0_quiver_consensus_762747_761401